One subsystem of iCT646 (ModelSEED/ModelSEEDDatabase), a genome-scale metabolic model of an organism or community that the file does not name: 4 reactions.

reaction | equation | compartment | EC | gene rule | PMID
Dicarboxylic-acid--CoA ligase (dodecandioate) | CoA + ATP + Dodecanedioate <=> Dodecanedioyl-Coa + AMP + Diphosphate | peroxisome | - | - | -
Dodecanoate hydroxylase | H+ + O2 + NADPH + Dodecanoate (n-C12:0) => H2O + NADP+ + -hydroxy-dodecanoate | cytoplasm | - | - | -
Fatty alcohol oxidase (dodecanoate) | O2 + -hydroxy-dodecanoate => H2O + -oxo-dodecanoate | cytoplasm | - | - | -
Aldehyde dehydrogenase (hydroxy-dodecanoate) | H2O + NAD+ + -oxo-dodecanoate => H+ + NADH + Dodecanedioate | cytoplasm | - | - | -

Subsystem: Dicarboxylic acid biosynthesis (C12DCA)